Ascorbate and aldarate metabolism in an organism or community that the file does not name
Subsystem of allOutput (diCenzo-GC/S_meliloti_pSymA_swapping), a genome-scale metabolic model of an organism or community that the file does not name. It holds 5 reactions and 2 genes.
The model file names no subsystems; reactions are grouped by the subsystem or pathway that their identifiers have in BiGG, VMH, KEGG or MetaCyc, so a group may be only a fragment of its pathway.

reaction | equation | compartment | EC | gene rule | PMID
rxn01289_c0: L-Arabinose:NAD+ 1-oxidoreductase | NAD + L-Arabinose <=> NADH + H+ + L-Arabinono-1,4-lactone | cytosol | 1.1.1.46 | unknown gene | -
rxn01830_c0: L-Arabinono-1,4-lactone lactonohydrolase | H2O + L-Arabinono-1,4-lactone <=> H+ + L-Arabinonate | cytosol | 3.1.1.15 | unknown gene | -
rxn01828_c0: L-Arabinonate hydro-lyase | L-Arabinonate => H2O + 2-Dehydro-3-deoxy-L-pentonate | cytosol | 4.2.1.25 | Annotation_Ak83.CDS.10014 | -
rxn01633_c0: 2-Dehydro-3-deoxy-L-arabinonate hydro-lyase | 2-Dehydro-3-deoxy-L-pentonate <=> H2O + 2,5-Dioxopentanoate | cytosol | 4.2.1.141, 4.2.1.43 | unknown gene | -
rxn01634_c0: 5-Dehydro-4-deoxy-D-glucarate hydro-lyase (decarboxylating) | H+ + 5-Dehydro-4-deoxy-D-glucarate => H2O + CO2 + 2,5-Dioxopentanoate | cytosol | 4.2.1.41 | Annotation_Ak83.CDS.8557 | -

Genes: Annotation_Ak83.CDS.8557, Annotation_Ak83.CDS.10014